# Phosphotransferase system (PTS) - Klebsiella pneumoniae subsp. pneumoniae NTUH-K2044 (serotype K1)
KEGG pathway kpu02060
Organism: Klebsiella pneumoniae subsp. pneumoniae NTUH-K2044 (serotype K1) (Prokaryotes > Bacteria > Enterobacteria > Klebsiella)
The steps and any description are KEGG's general ones. This genome's genes are matched to them by orthology.
Class: Environmental Information Processing > Membrane transport

Interactions and regulation (reference wiring, genes placed by orthology):
  ptsI activates ptsH/fruB by phosphorylation.
  ptsH/fruB activates the complex of crr + ptsG, nagE, the complex of malX + crr, KP1_1431 [scrA], KP1_3804 [bglF], the complex of ascF + crr, the complex of treB + crr, the complex of KP1_5411 [murP] + crr, the complex of celB group (celB, KP1_5425 [celB], KP1_0780 [celB], KP1_4524 [celB], KP1_0529 [celB], KP1_4340 [celB], KP1_4343 [celB], KP1_2884 [celB]) + celA group (celA, KP1_5424 [celA], KP1_0226 [celA], KP1_0527 [celA], KP1_4342 [celA], KP1_2877 [celA]) + celC group (celC, KP1_5426 [celC], KP1_4344 [celC], KP1_2875 [celC]), mtlA/KP1_2729 [cmtB], the complex of manZ + manY + manX/KP1_1485 [manXa], the complex of srlE/KP1_0605 [srlE] + srlB/KP1_0607 [srlB]/KP1_2118 [srlB] + srlA/KP1_0608 [srlA], the complex of gatB + gatC/KP1_1108 [gatC] + gatA, the complex of ulaA group (ulaA, KP1_1213 [ulaA], KP1_2792 [ulaA], KP1_0052 [ulaA]) + ptxA group (ptxA, KP1_2794 [ulaC], KP1_0055 [ulaC], KP1_1215 [ulaC]) + sgaB group (sgaB, KP1_2793 [ulaB], KP1_0051 [ulaB], KP1_1214 [ulaB]) and the complex of KP1_0763 [gfrD]/KP1_1482 [gfrD] + KP1_0762 [gfrC]/KP1_1483 [gfrC] + KP1_0761 [gfrB]/KP1_1484 [gfrB] + KP1_0760 [gfrA] by phosphorylation.
  The complex of crr + ptsG is linked to D-Glucose 6-phosphate (relation type not given).
  The complex of manZ + manY + manX/KP1_1485 [manXa] is linked to D-Mannose 6-phosphate (relation type not given).
  nagE is linked to N-Acetyl-D-glucosamine 6-phosphate (relation type not given).
  The complex of malX + crr is linked to Maltose 6'-phosphate/D-Glucose 6-phosphate (relation type not given).
  The complex of KP1_0763 [gfrD]/KP1_1482 [gfrD] + KP1_0762 [gfrC]/KP1_1483 [gfrC] + KP1_0761 [gfrB]/KP1_1484 [gfrB] + KP1_0760 [gfrA] is linked to Fructoselysine 6-phosphate/Glucoselysine-6-phosphate (relation type not given).
  KP1_3804 [bglF] is linked to Arbutin 6-phosphate/Salicin 6-phosphate (relation type not given).
  KP1_1431 [scrA] is linked to Sucrose 6-phosphate (relation type not given).
  The complex of ascF + crr is linked to Arbutin 6-phosphate/Salicin 6-phosphate/6-Phospho-beta-D-glucosyl-(1,4)-D-glucose (relation type not given).
  The complex of KP1_5411 [murP] + crr is linked to N-Acetylmuramic acid 6-phosphate (relation type not given).
  The complex of treB + crr is linked to alpha,alpha'-Trehalose 6-phosphate (relation type not given).
  The complex of gatB + gatC/KP1_1108 [gatC] + gatA is linked to Galactitol 1-phosphate (relation type not given).
  The complex of srlE/KP1_0605 [srlE] + srlB/KP1_0607 [srlB]/KP1_2118 [srlB] + srlA/KP1_0608 [srlA] is linked to Sorbitol 6-phosphate (relation type not given).
  mtlA/KP1_2729 [cmtB] is linked to D-Mannitol 1-phosphate (relation type not given).
  The complex of ulaA group + ptxA group + sgaB group is linked to L-Ascorbate 6-phosphate (relation type not given).
  The complex of celB group + celA group + celC group is linked to N,N'-Diacetylchitobiose 6'-phosphate/6-Phospho-beta-D-glucosyl-(1,4)-D-glucose (relation type not given).
  ptsI activates fruB/ptsH by phosphorylation.
  fruB/ptsH activates fruA group (fruA, KP1_2787 [fruA], KP1_2788 [fruAb], KP1_2790 [fruB]) by phosphorylation.
  D-Glucose is linked to the complex of crr + ptsG (relation type not given).
  D-Mannose is linked to the complex of manZ + manY + manX/KP1_1485 [manXa] (relation type not given).
  fruK is linked to beta-D-Fructose 1,6-bisphosphate (relation type not given).
  N-Acetyl-D-glucosamine is linked to nagE (relation type not given).
  Maltose/D-Glucose is linked to the complex of malX + crr (relation type not given).
  Fructoselysine/Glucoselysine is linked to the complex of KP1_0763 [gfrD]/KP1_1482 [gfrD] + KP1_0762 [gfrC]/KP1_1483 [gfrC] + KP1_0761 [gfrB]/KP1_1484 [gfrB] + KP1_0760 [gfrA] (relation type not given).
  ptsP activates ptsO by phosphorylation.
  ptsO activates ptsN by phosphorylation.
  Sucrose is linked to KP1_1431 [scrA] (relation type not given).
  Arbutin/Salicin is linked to KP1_3804 [bglF] (relation type not given).
  Arbutin/Salicin/Cellobiose is linked to the complex of ascF + crr (relation type not given).
  Nitrogen is linked to ptsN (relation type not given).
  alpha,alpha-Trehalose is linked to the complex of treB + crr (relation type not given).
  N-Acetylmuramate is linked to the complex of KP1_5411 [murP] + crr (relation type not given).
  D-Sorbitol is linked to the complex of srlE/KP1_0605 [srlE] + srlB/KP1_0607 [srlB]/KP1_2118 [srlB] + srlA/KP1_0608 [srlA] (relation type not given).
  Galactitol is linked to the complex of gatB + gatC/KP1_1108 [gatC] + gatA (relation type not given).
  Mannitol is linked to mtlA/KP1_2729 [cmtB] (relation type not given).
  Ascorbate is linked to the complex of ulaA group + ptxA group + sgaB group (relation type not given).
  Cellobiose/Chitobiose is linked to the complex of celB group + celA group + celC group (relation type not given).

Genes:
  ptsI (KP1_4010): PEP-protein PTS family enzyme I [K08483; EC 2.7.3.9]
  ptsH (KP1_4009): PTS family phosphohistidinoprotein-hexose phosphotransferase [K02784]
  fruB (KP1_4850): fructose-specific PTS family enzyme IIA component [K02784]
  crr (KP1_4012): glucose-specific PTS family enzyme IIA component [K02777; EC 2.7.1.-]
  ptsG (KP1_2090): glucose-specific PTS family enzyme IIBC component [K02779; EC 2.7.1.199]
  nagE (KP1_1651): N-acetylglucosamine-specific PTS family enzyme IIABC component [K02804; EC 2.7.1.193]
  malX (KP1_2520): maltose/glucose-specific PTS family enzyme IIBC component [K02791; EC 2.7.1.199, 2.7.1.208]
  KP1_1431: sucrose-specific enzyme II [K02810; EC 2.7.1.211]
  KP1_3804: putative cellobiose-specific PTS permease [K02757; EC 2.7.1.-]
  ascF (KP1_4317): beta-glucosides-specific PTS family enzyme II component [K02753; EC 2.7.1.-]
  KP1_2735: phosphoenolpyruvate-dependent PTS family enzyme IIBC component [K02750; EC 2.7.1.208, 2.7.1.-]
  KP1_5375: PTS system phosphotransferase [K02750; EC 2.7.1.208, 2.7.1.-]
  KP1_5463: putative alpha-glucoside-specific PTS family enzyme IIBC component [K02750; EC 2.7.1.208, 2.7.1.-]
  treB (KP1_0531): trehalose/maltose-specific PTS family enzyme IIBC component [K02819; EC 2.7.1.201]
  KP1_5411: putative PTS enzyme IIBC component [K11192; EC 2.7.1.192]
  KP1_2729: phosphoenolpyruvate-dependent PTS family enzyme IIA component [K02798; EC 2.7.1.197]
  mtlA (KP1_5289): mannitol-specific PTS family enzyme II component [K02800; EC 2.7.1.197]
  KP1_5426: putative lactose/cellobiose-specific PTS family enzyme IIA component [K02759; EC 2.7.1.196, 2.7.1.205]
  celC (KP1_2265): PEP-dependent phosphotransferase enzyme III [K02759; EC 2.7.1.196, 2.7.1.205]
  celC (KP1_0225): cellobiose-specific PTS family enzyme IIA component [K02759; EC 2.7.1.196, 2.7.1.205]
  KP1_4344: PEP-dependent phosphotransferase enzyme III [K02759; EC 2.7.1.196, 2.7.1.205]
  KP1_2875: putative lactose/cellobiose-specific PTS family enzyme IIA component [K02759; EC 2.7.1.196, 2.7.1.205]
  KP1_5424: putative lactose/cellobiose-specific PTS family enzyme IIB component [K02760; EC 2.7.1.196, 2.7.1.205]
  celA (KP1_2262): cellobiose-specific PTS family enzyme IIB component [K02760; EC 2.7.1.196, 2.7.1.205]
  KP1_0226: conserved hypothetical protein [K02760; EC 2.7.1.196, 2.7.1.205]
  KP1_0527: putative phosphotransferase protein [K02760; EC 2.7.1.196, 2.7.1.205]
  KP1_4342: PEP-dependent phosphotransferase enzyme IV [K02760; EC 2.7.1.196, 2.7.1.205]
  KP1_2877: lactose/cellobiose-specific PTS family enzyme IIB component [K02760; EC 2.7.1.196, 2.7.1.205]
  KP1_5425: putative PTS family enzyme IIC component [K02761]
  KP1_0780: lactose/cellobiose-specific PTS family enzyme IIC component [K02761]
  celB (KP1_2264): PEP-dependent phosphotransferase enzyme II [K02761]
  KP1_4524: putative PTS family enzyme IIC component [K02761]
  KP1_0529: putative phosphotransferase protein [K02761]
  KP1_4340: PEP-dependent phosphotransferase enzyme II [K02761]
  KP1_4343: putative phosphotransferase protein [K02761]
  KP1_2884: cellobiose-specific PTS family enzyme IIC component [K02761]
  KP1_1485: putative PTS system transport protein [K02793; EC 2.7.1.191]
  manX (KP1_3458): mannose-specific PTS family enzyme IIAB component [K02794; EC 2.7.1.191]
  manY (KP1_3459): mannose-specific PTS family enzyme IIC component [K02795]
  manZ (KP1_3460): mannose-specific PTS family enzyme IID component [K02796]
  KP1_0760: putative PTS permease [K19506; EC 2.7.1.-]
  KP1_0761: putative PTS permease [K19507; EC 2.7.1.-]
  KP1_1484: putative PTS system transport protein [K19507; EC 2.7.1.-]
  KP1_0762: putative PTS permease [K19508]
  KP1_1483: putative inner membrane protein [K19508]
  KP1_0763: putative PTS permease [K19509]
  KP1_1482: putative PTS system transport protein [K19509]
  srlB (KP1_4303): glucitol/sorbitol-specific PTS family enzyme IIA component [K02781; EC 2.7.1.198]
  KP1_0607: putative glucitol/sorbitol-specific PTS family enzyme IIA component [K02781; EC 2.7.1.198]
  KP1_2118: glucitol/sorbitol-specific PTS family enzyme IIA component [K02781; EC 2.7.1.198]
  KP1_0605: putative glucitol/sorbitol-specific PTS family enzyme IIBC component [K02782; EC 2.7.1.198]
  srlE (KP1_4301): glucitol/sorbitol-specific PTS family enzyme IIBC component [K02782; EC 2.7.1.198]
  srlA (KP1_4300): glucitol/sorbitol-specific PTS family enzyme IIC component [K02783]
  KP1_0608: putative glucitol/sorbitol-specific PTS family enzyme II component [K02783]
  gatA (KP1_4852): galactitol-specific PTS family enzyme IIA component [K02773; EC 2.7.1.200]
  gatB (KP1_4853): galactitol-specific PTS family enzyme IIB component [K02774; EC 2.7.1.200]
  KP1_1108: conserved hypothetical protein [K02775]
  gatC (KP1_4854): galactitol-specific PTS family enzyme IIC component [K02775]
  KP1_2794: ascorbate-specific PTS family enzyme IIA component [K02821; EC 2.7.1.194]
  ptxA (KP1_0462): putative ascorbate-specific PTS family enzyme IIA component [K02821; EC 2.7.1.194]
  KP1_0055: putative PTS family enzyme IIA component [K02821; EC 2.7.1.194]
  KP1_1215: putative phosphoenolpyruvate-dependent sugar PTS family enzyme IIA component [K02821; EC 2.7.1.194]
  KP1_2793: ascorbate-specific PTS family enzyme IIB component [K02822; EC 2.7.1.194]
  sgaB (KP1_0461): putative ascorbate-specific PTS family enzyme IIB component [K02822; EC 2.7.1.194]
  KP1_0051: putative sugar phosphotransferase component IIB [K02822; EC 2.7.1.194]
  KP1_1214: putative lactose/cellobiose-specific PTS family enzyme IIB component [K02822; EC 2.7.1.194]
  KP1_1213: putative sugar-specific permease [K03475]
  KP1_2792: ascorbate-specific PTS family enzyme IIC component [K03475]
  ulaA (KP1_0460): ascorbate-specific PTS family enzyme IIC component [K03475]
  KP1_0052: putative sugar phosphotransferase component IIC [K03475]
  fruB (KP1_3829): fructose-specific PTS family enzyme IIA component [K11183; EC 2.7.1.202]
  KP1_2787: fructose-mannitol-specific PTS family enzyme IIC component [K02770; EC 2.7.1.202]
  fruA (KP1_4849): fructose-specific PTS family enzyme IIB component [K02770; EC 2.7.1.202]
  fruA (KP1_3827): fructose-specific PTS family enzyme IIB'BC component [K02770; EC 2.7.1.202]
  KP1_2788: fructose-mannitol-specific PTS family enzyme IIB component [K02769; EC 2.7.1.202]
  KP1_2790: fructose-mannitol-specific PTS family enzyme IIA component [K02768; EC 2.7.1.202]
  fruK (KP1_3828): 1-phosphofructokinase [K00882; EC 2.7.1.56]
  ptsP (KP1_4508): PTS family enzyme I transcriptional regulator [K08484; EC 2.7.3.9]
  ptsO (KP1_4928): phosphohistidinoprotein-hexose phosphotransferase component of N-regulated PTS system [K08485]
  ptsN (KP1_4926): sugar-specific PTS family enzyme IIA component [K02806; EC 2.7.1.-]
